bin33.mdl (vicru93/Community-scale-metabolic-modelling-in-AD): Inorganic Ion Transport and Metabolism
Organism: an organism or community that the file does not name
5 reactions and 10 genes.
The model file names no subsystems; reactions are grouped by the subsystem or pathway that their identifiers have in BiGG, VMH, KEGG or MetaCyc, so a group may be only a fragment of its pathway.

- H2O [cytosol] + ATP [cytosol] + Cu2+ [cytosol] => ADP [cytosol] + Phosphate [cytosol] + Cu2+ [extracellular space] + H+ [cytosol]. Copper-transporting ATPase (EC 3.6.3.-, 3.6.3.4), encoded by bin33.fa_assembly.RAST.CDS.1162 and bin33.fa_assembly.RAST.CDS.820 and bin33.fa_assembly.RAST.CDS.362 and bin33.fa_assembly.RAST.CDS.85 and bin33.fa_assembly.RAST.CDS.1637 and bin33.fa_assembly.RAST.CDS.538. MetaNetX MNXR96950.
- Mg [cytosol] <=> Mg [extracellular space]. magnesium transport in/out via permease (no H+) (EC 1.A.35.-.-), encoded by bin33.fa_assembly.RAST.CDS.1688 and bin33.fa_assembly.RAST.CDS.357 and bin33.fa_assembly.RAST.CDS.1688_mRNA and bin33.fa_assembly.RAST.CDS.357_mRNA. MetaNetX MNXR101507.
- H2O [cytosol] + ATP [cytosol] + Hg2+ [cytosol] => ADP [cytosol] + Phosphate [cytosol] + H+ [cytosol] + Hg2+ [extracellular space]. Mercury (Hg+2) ABC transporter (periplasm), encoded by bin33.fa_assembly.RAST.CDS.1162 and bin33.fa_assembly.RAST.CDS.820 and bin33.fa_assembly.RAST.CDS.362 and bin33.fa_assembly.RAST.CDS.85 and bin33.fa_assembly.RAST.CDS.1637 and bin33.fa_assembly.RAST.CDS.538. MetaNetX MNXR100623.
- Enterobactin + fe3 <=> Fe-enterochlin in the extracellular space. enterobactin Fe(III) binding (spontaneous), no gene assigned. MetaNetX MNXR135812.
- H+ [cytosol] + 2 Cl- [extracellular space] => H+ [extracellular space] + 2 Cl- [cytosol]. Chloride/proton antiport, no gene assigned. MetaNetX MNXR96796.